Pantothenate and CoA biosynthesis in Lactobacillus gasseri
Subsystem of Lactobacillus gasseri strain 505 (Tjmoutinho/Lactobacillus), a genome-scale metabolic model of Lactobacillus gasseri. It holds 9 reactions and 4 genes.
The model file names no subsystems; reactions are grouped by the subsystem or pathway that their identifiers have in BiGG, VMH, KEGG or MetaCyc, so a group may be only a fragment of its pathway.

1. ATP:pantothenate 4'-phosphotransferase (rxn12510_c), EC 2.7.1.33
   ATP + PAN <=> ADP + H+ + 4-phosphopantothenate  (cytosol)
   Genes: 1596__SBML_DOT&SBML_DOT__peg_._2186 or 1596__SBML_DOT&SBML_DOT__peg_._2186

2. (R)-4'-Phosphopantothenate:L-cysteine ligase (rxn09177_c), EC 6.3.2.5
   CTP + L-Cysteine + 4-phosphopantothenate => PPi + CMP + 2 H+ + (R)-4'-Phosphopantothenoyl-L-cysteine  (cytosol)
   Genes: 1596__SBML_DOT&SBML_DOT__peg_._1881

3. ATP:pantothenate 4'-phosphotransferase (rxn03047_c), EC 2.7.1.33
   ATP + N-Pantothenoylcysteine <=> ADP + H+ + (R)-4'-Phosphopantothenoyl-L-cysteine  (cytosol)
   Genes: 1596__SBML_DOT&SBML_DOT__peg_._2186

4. N-[(R)-4'-Phosphopantothenoyl]-L-cysteine carboxy-lyase (rxn02341_c), EC 4.1.1.36
   H+ + (R)-4'-Phosphopantothenoyl-L-cysteine => CO2 + Phosphopantetheine  (cytosol)
   Genes: 1596__SBML_DOT&SBML_DOT__peg_._1881 and 1596__SBML_DOT&SBML_DOT__peg_._1881

5. ATP:pantetheine-4'-phosphate adenylyltransferase (rxn02175_c), EC 2.7.7.3
   ATP + Phosphopantetheine <=> PPi + Dephospho-CoA  (cytosol)
   Genes: 1596__SBML_DOT&SBML_DOT__peg_._422

6. ATP:dephospho-CoA 3'-phosphotransferase (rxn00100_c), EC 2.7.1.24
   ATP + Dephospho-CoA => ADP + CoA + H+  (cytosol)
   Genes: 1596__SBML_DOT&SBML_DOT__peg_._1127

7. ATP:pantothenate 4'-phosphotransferase (rxn02128_c), EC 2.7.1.33, 2.7.1.34
   ATP + Pantetheine <=> ADP + H+ + Phosphopantetheine  (cytosol)
   Genes: 1596__SBML_DOT&SBML_DOT__peg_._2186

8. (R)-4'-Phosphopantothenate:L-cysteine ligase (rxn12512_c), EC 6.3.2.5, 6.3.2.51
   ATP + L-Cysteine + 4-phosphopantothenate => PPi + AMP + 2 H+ + (R)-4'-Phosphopantothenoyl-L-cysteine  (cytosol)
   Genes: 1596__SBML_DOT&SBML_DOT__peg_._1881

9. CoA:apo-[acyl-carrier-protein] pantetheinephosphotransferase (rxn06023_c), EC 2.7.8.-, 2.7.8.7
   CoA + apo-ACP => Adenosine 3-5-bisphosphate + ACP  (cytosol)

Genes: 1596__SBML_DOT&SBML_DOT__peg_._1881, 1596__SBML_DOT&SBML_DOT__peg_._1127, 1596__SBML_DOT&SBML_DOT__peg_._422, 1596__SBML_DOT&SBML_DOT__peg_._2186